Cardiolipin Biosynthesis CL(i-14:0/21:0/a-21:0/23:0) (SMP0253148)

Organism: Homo sapiens
Category: Metabolite Pathway / Metabolic

Description
Cardiolipin (CL) is an important component of the inner mitochondrial membrane where it constitutes about 20% of the total lipid composition. It is essential for the optimal function of numerous enzymes that are involved in mitochondrial energy metabolism (Wikipedia). Cardiolipin biosynthesis occurs mainly in the mitochondria, but there also exists an alternative synthesis route for CDP-diacylglycerol that takes place in the endoplasmic reticulum. This second route may supplement this pathway. All membrane-localized enzymes are coloured dark green in the image. First, dihydroxyacetone phosphate (or glycerone phosphate) from glycolysis is used by the cytosolic enzyme glycerol-3-phosphate dehydrogenase [NAD(+)] to synthesize sn-glycerol 3-phosphate. Second, the mitochondrial outer membrane enzyme glycerol-3-phosphate acyltransferase esterifies an acyl-group to the sn-1 position of sn-glycerol 3-phosphate to form 1-acyl-sn-glycerol 3-phosphate (lysophosphatidic acid or LPA). Third, the enzyme 1-acyl-sn-glycerol-3-phosphate acyltransferase converts LPA into phosphatidic acid (PA or 1,2-diacyl-sn-glycerol 3-phosphate) by esterifying an acyl-group to the sn-2 position of the glycerol backbone. PA is then transferred to the inner mitochondrial membrane to continue cardiolipin synthesis. Fourth, magnesium-dependent phosphatidate cytidylyltransferase catalyzes the conversion of PA into CDP-diacylglycerol. Fifth, CDP-diacylglycerol--glycerol-3-phosphate 3-phosphatidyltransferase synthesizes phosphatidylglycerophosphate (PGP). Sixth, phosphatidylglycerophosphatase and protein-tyrosine phosphatase dephosphorylates PGP to form phosphatidylglycerol (PG). Last, cardiolipin synthase catalyzes the synthesis of cardiolipin by transferring a phosphatidyl group from a second CDP-diacylglycerol to PG. It requires a divalent metal cation cofactor.

References
PMID 16678169, PMID 21173190, PMID 22409430, PMID 16460752, PMID 24549054, PMID 7772607, PMID 14702039, PMID 17974005